One subsystem of model_Bpertussis (BioSystemsUM/merlinv4_paper), a genome-scale metabolic model of an organism or community that the file does not name: 13 reactions and 20 genes.
The model file names no subsystems; reactions are grouped by the subsystem or pathway that their identifiers have in BiGG, VMH, KEGG or MetaCyc, so a group may be only a fragment of its pathway.

1. fdp_c + h2o_c → f6p_c + pi_c, EC 3.1.3.11
   H2O + D-Fructose 1,6-bisphosphate => D-Fructose 6-phosphate + Phosphate  (cytosol)
   Genes: BP0868

2. g6p_c ⇌ f6p_c, EC 5.3.1.9
   D-Glucose 6-phosphate <=> D-Fructose 6-phosphate  (cytosol)
   Genes: BP3142

3. fdp_c ⇌ dhap_c + g3p_c, EC 4.1.2.13
   D-Fructose 1,6-bisphosphate <=> Glyceraldehyde 3-phosphate + Dihydroxyacetone phosphate  (cytosol)
   Genes: BP1519

4. dhap_c ⇌ g3p_c, EC 5.3.1.1
   Dihydroxyacetone phosphate <=> Glyceraldehyde 3-phosphate  (cytosol)
   Genes: BP0801

5. g3p_c + nad_c + pi_c ⇌ 13dpg_c + h_c + nadh_c, EC 1.2.1.59, 1.2.1.12
   NAD+ + Glyceraldehyde 3-phosphate + Phosphate <=> H+ + 3-Phospho-D-glyceroyl phosphate + NADH  (cytosol)
   Genes: BP1000

6. 3pg_c + atp_c ⇌ 13dpg_c + adp_c, EC 2.7.2.3
   3-Phospho-D-glycerate + ATP <=> 3-Phospho-D-glyceroyl phosphate + ADP  (cytosol)
   Genes: BP1001

7. 2pg_c ⇌ 3pg_c, EC 5.4.2.1, 5.4.2.12, 5.4.2.11
   D-Glycerate 2-phosphate <=> 3-Phospho-D-glycerate  (cytosol)
   Genes: BP0607

8. 2pg_c ⇌ h2o_c + pep_c, EC 4.2.1.11
   D-Glycerate 2-phosphate <=> H2O + Phosphoenolpyruvate  (cytosol)
   Genes: BP2386

9. adp_c + h_c + pep_c → atp_c + pyr_c, EC 2.7.1.40
   H+ + Phosphoenolpyruvate + ADP => Pyruvate + ATP  (cytosol)
   Genes: BP3333

10. atp_c + h2o_c + pyr_c → amp_c + 2.0 h_c + pep_c + pi_c, EC 2.7.9.2
   Pyruvate + ATP + H2O => AMP + 2 H+ + Phosphoenolpyruvate + Phosphate  (cytosol)
   Genes: BP1436

11. coa_c + nad_c + pyr_c → accoa_c + co2_c + nadh_c, EC 1.2.4.1, 1.2.1.51, 1.8.1.4, 2.3.1.12
   CoA + NAD+ + Pyruvate => NADH + CO2 + Acetyl-CoA  (cytosol)
   Genes: BP1121 and BP1729 and BP2120 and BP0618 and BP0993 and BP1126 and BP0995 and BP0994

12. bglycogen_c → glycogen_c, EC 2.4.1.18
   Branching glycogen => Glycogen  (cytosol)
   Genes: BP1327

13. glycogen_c → bglycogen_c, EC 2.4.1.18
   Glycogen => Branching glycogen  (cytosol)
   Genes: BP1328

Subsystem: Glycolysis / Gluconeogenesis